One subsystem of Gut microbiome atlas model msp_0138, a genome-scale metabolic model of Bifidobacterium pseudocatenulatum (metagenomic species pangenome msp_0138): 12 reactions.
The model file names no subsystems; reactions are grouped by the subsystem or pathway that their identifiers have in BiGG, VMH, KEGG or MetaCyc, so a group may be only a fragment of its pathway.

1. Ethanolamine-phosphate phospho-lyase (deaminating), EC 4.2.3.2
   H2O + Phosphoethanolamine → Phosphate + NH3 + H+ + Acetaldehyde  (cytosol)

2. sn-Glycero-3-phosphocholine glycerophosphohydrolase, EC 3.1.4.2, 3.1.4.46
   H2O + Glycerophosphocholine → Glycerol-3-phosphate + Choline  (cytosol)

3. sn-Glycerol-3-phosphate:(acceptor) 2-oxidoreductase, EC 1.1.99.5
   FAD + Glycerol-3-phosphate ⇌ Glycerone-phosphate + FADH2  (cytosol)

4. sn-Glycerol-3-phosphate:NAD+ 2-oxidoreductase, EC 1.1.1.8, 1.1.1.94, 1.1.1.261
   NADH + H+ + Glycerone-phosphate → NAD + Glycerol-3-phosphate  (cytosol)

5. CTP:sn-glycerol-3-phosphate cytidylyltransferase, EC 2.7.7.39
   CTP + Glycerol-3-phosphate ⇌ PPi + CDPglycerol  (cytosol)

6. CDPglycerol phosphoglycerohydrolase, EC 3.6.1.16
   H2O + CDPglycerol → CMP + Glycerol-3-phosphate  (cytosol)

7. CDPdiacylglycerol:sn-glycerol-3-phosphate 3-phosphatidyltransferase, EC 2.7.8.5
   Glycerol-3-phosphate + CDP-diacylglycerol → CMP + Phosphatidylglycerophosphate  (cytosol)

8. sn-Glycero-3-phosphoethanolamine glycerophosphohydrolase, EC 3.1.4.2, 3.1.4.46
   H2O + Glycerophosphoethanolamine → Glycerol-3-phosphate + Aminoethanol  (cytosol)

9. CTP:choline-phosphate cytidylyltransferase, EC 2.7.7.15
   CTP + Phosphocholine ⇌ PPi + CDPcholine  (cytosol)

10. Geranylgeranyl diphosphate:sn-3-O-(geranylgeranyl)glycerol, EC 2.5.1.42
   Geranylgeranyl diphosphate + sn-3-O-(Geranylgeranyl)glycerol 1-phosphate ⇌ PPi + 2,3-Bis-O-(geranylgeranyl)glycerol 1-phosphate  (cytosol)

11. CTP:phosphatidate cytidyltransferase, EC 2.7.7.41
   CTP + 1,2-diacyl-sn-glycerol 3-phosphate ⇌ PPi + CDP-diacylglycerol  (cytosol)

12. rxn06081, EC 2.7.8.-
   CDP-diacylglycerol + Phosphatidylglycerol → CMP + Cardiolipin  (cytosol)

Subsystem: Glycerophospholipid metabolism